# Biosynthesis of secondary metabolites - Sedimentisphaera cyanobacteriorum L21-RPul-D3 (part 2 of 2)
KEGG pathway pbu01110
Organism: Sedimentisphaera cyanobacteriorum L21-RPul-D3 (Prokaryotes > Bacteria > Planctomycetota > Sedimentisphaera)
The steps and any description are KEGG's general ones. This genome's genes are matched to them by orthology.

Further reactions:
  L-Arogenate <=> L-Phenylalanine. L-Arogenate <=> L-Phenylalanine + H2O + CO2 (R00691, EC 4.2.1.51). Catalysed by chorismate mutase / prephenate dehydratase: pheA.
  trans,trans-Farnesyl diphosphate <=> di-trans,poly-cis-Undecaprenyl diphosphate. trans,trans-Farnesyl diphosphate + 8 Isopentenyl diphosphate <=> di-trans,poly-cis-Undecaprenyl diphosphate + 8 Diphosphate (R06447, EC 2.5.1.31). Catalysed by undecaprenyl diphosphate synthase: uppS (L21SP3_01608).
  Acyl-carrier protein + Malonyl-CoA <=> Malonyl-[acyl-carrier protein]. Malonyl-CoA + Acyl-carrier protein <=> CoA + Malonyl-[acyl-carrier protein] (R01626, EC 2.3.1.39). Catalysed by [acyl-carrier-protein] S-malonyltransferase: fabD (L21SP3_00201).
  Acetyl-CoA <=> Malonyl-CoA. ATP + Acetyl-CoA + HCO3- <=> ADP + Orthophosphate + Malonyl-CoA (R00742, EC 6.4.1.2). Catalysed by acetyl-CoA carboxylase, biotin carboxylase subunit: accC (L21SP3_01262); acetyl-CoA carboxylase carboxyl transferase subunit alpha: accA (L21SP3_00249); acetyl-CoA carboxylase carboxyl transferase subunit beta: accD (L21SP3_00197); acetyl-CoA carboxylase biotin carboxyl carrier protein: accB (L21SP3_01263).
  Acetate <=> Acetyl-CoA. ATP + Acetate + CoA <=> AMP + Diphosphate + Acetyl-CoA (R00235, EC 6.2.1.1). Catalysed by acetyl-CoA synthetase: acsA (L21SP3_00655).
  cis-beta-D-Glucosyl-2-hydroxycinnamate <=> cis-2-Hydroxycinnamate. cis-beta-D-Glucosyl-2-hydroxycinnamate + H2O <=> cis-2-Hydroxycinnamate + D-Glucose (R04998, EC 3.2.1.21). Catalysed by beta-glucosidase: bglX (L21SP3_00019), bglB (L21SP3_00773), xyl3A (L21SP3_02116).
  Malonyl-CoA <=> Dodecanoyl-[acyl-carrier protein]. Malonyl-CoA + Acetyl-CoA <=> Dodecanoyl-[acyl-carrier protein] (R11671). Catalysed by 3-oxoacyl-[acyl-carrier protein] reductase: fabG_1 (L21SP3_00202); [acyl-carrier-protein] S-malonyltransferase: fabD.
  L-Aspartate <=> Oxaloacetate. L-Aspartate + 2-Oxoglutarate <=> Oxaloacetate + L-Glutamate (R00355, EC 2.6.1.1). Catalysed by aspartate aminotransferase: aspC, L21SP3_01267.
  3-(O-Geranylgeranyl)-sn-glycerol 1-phosphate <=> 2,3-Bis-(O-geranylgeranyl)-sn-glycerol 1-phosphate. Geranylgeranyl diphosphate + 3-(O-Geranylgeranyl)-sn-glycerol 1-phosphate <=> Diphosphate + 2,3-Bis-(O-geranylgeranyl)-sn-glycerol 1-phosphate (R04520, EC 2.5.1.42). Catalysed by geranylgeranylglycerol-phosphate geranylgeranyltransferase: L21SP3_01479.
  Pyruvate <=> Acetyl-CoA. Pyruvate + CoA + NAD+ <=> Acetyl-CoA + CO2 + NADH + H+ (R00209, EC 1.2.1.104). Catalysed by dihydrolipoyl dehydrogenase: L21SP3_01282, lpd; pyruvate dehydrogenase E2 component (dihydrolipoyllysine-residue acetyltransferase): pdhC_1 (L21SP3_00711), pdhC_2 (L21SP3_02150).
  Pyruvate <=> Acetyl-CoA. 2 Reduced ferredoxin + Acetyl-CoA + CO2 + 2 H+ <=> 2 Oxidized ferredoxin + Pyruvate + CoA (R01196, EC 1.2.7.1, 1.2.7.11). Catalysed by 2-oxoglutarate/2-oxoacid ferredoxin oxidoreductase subunit alpha: korA_2 (L21SP3_01814); 2-oxoglutarate/2-oxoacid ferredoxin oxidoreductase subunit beta: korB_2 (L21SP3_01813); pyruvate-ferredoxin/flavodoxin oxidoreductase: nifJ (L21SP3_00429).
  Oxaloacetate <=> Phosphoenolpyruvate. GTP + Oxaloacetate <=> GDP + Phosphoenolpyruvate + CO2 (R00431, EC 4.1.1.32). Catalysed by phosphoenolpyruvate carboxykinase (GTP): pckG (L21SP3_02229).
  Oxaloacetate <=> Phosphoenolpyruvate. ITP + Oxaloacetate <=> IDP + Phosphoenolpyruvate + CO2 (R00726, EC 4.1.1.32). Catalysed by phosphoenolpyruvate carboxykinase (GTP): pckG.
  L-Tyrosine <=> 3-(4-Hydroxyphenyl)pyruvate. L-Tyrosine + 2-Oxoglutarate <=> 3-(4-Hydroxyphenyl)pyruvate + L-Glutamate (R00734, EC 2.6.1.1, 2.6.1.9). Catalysed by aspartate aminotransferase: aspC, L21SP3_01267; histidinol-phosphate aminotransferase: hisC.
  Dimethylallyl diphosphate <=> tRNA containing 6-isopentenyladenosine. Dimethylallyl diphosphate + tRNA adenine <=> Diphosphate + tRNA containing 6-isopentenyladenosine (R01122, EC 2.5.1.75). Catalysed by tRNA dimethylallyltransferase: miaA (L21SP3_01954).
  Dimethylallyl diphosphate <=> 1-Hydroxy-2-methyl-2-butenyl 4-diphosphate. Dimethylallyl diphosphate + 2 Oxidized ferredoxin + H2O <=> 1-Hydroxy-2-methyl-2-butenyl 4-diphosphate + 2 Reduced ferredoxin + 2 H+ (R08210, EC 1.17.7.4). Catalysed by 4-hydroxy-3-methylbut-2-en-1-yl diphosphate reductase: ispH.
  Menaquinone <=> Menaquinol. Menaquinone + H+ + NADH <=> Menaquinol + NAD+ (R02964, EC 1.6.5.2). Catalysed by NAD(P)H dehydrogenase (quinone): fldA (L21SP3_01116).
  Phylloquinol <=> Phylloquinone. Phylloquinone + NADH + H+ <=> Phylloquinol + NAD+ (R03816, EC 1.6.5.2). Catalysed by NAD(P)H dehydrogenase (quinone): fldA.
  L-Valine <=> 3-Methyl-2-oxobutanoic acid. L-Valine + Pyruvate <=> 3-Methyl-2-oxobutanoic acid + L-Alanine (R01215, EC 2.6.1.66). Catalysed by alanine-synthesizing transaminase: alaA (L21SP3_01943).
  2-Oxoglutarate <=> Succinyl-CoA. 2 Reduced ferredoxin + Succinyl-CoA + CO2 + 2 H+ <=> 2 Oxidized ferredoxin + 2-Oxoglutarate + CoA (R01197, EC 1.2.7.11, 1.2.7.3). Catalysed by 2-oxoglutarate/2-oxoacid ferredoxin oxidoreductase subunit alpha: korA_2; 2-oxoglutarate/2-oxoacid ferredoxin oxidoreductase subunit beta: korB_2.
  2-Oxoglutarate <=> Succinyl-CoA. 2-Oxoglutarate + CoA + NAD+ <=> Succinyl-CoA + CO2 + NADH + H+ (R08549, EC 1.2.1.105). Catalysed by dihydrolipoyl dehydrogenase: L21SP3_01282, lpd.
  L-Glutamate <=> 2-Oxoglutarate. 2 L-Glutamate + NADP+ <=> L-Glutamine + 2-Oxoglutarate + NADPH + H+ (R00114, EC 1.4.1.13). Catalysed by glutamate synthase (NADPH) large chain: gltB_2 (L21SP3_02245); glutamate synthase (NADPH) small chain: gltD (L21SP3_01324), gltB_1 (L21SP3_02244).
  L-Glutamate <=> L-Glutamyl 5-phosphate. ATP + L-Glutamate <=> ADP + L-Glutamyl 5-phosphate (R00239, EC 2.7.2.11). Catalysed by glutamate 5-kinase: proB (L21SP3_02017).
  L-Glutamate <=> N-Acetyl-L-glutamate. Acetyl-CoA + L-Glutamate <=> CoA + N-Acetyl-L-glutamate (R00259, EC 2.3.1.1). Catalysed by amino-acid N-acetyltransferase: argA (L21SP3_00542); glutamate N-acetyltransferase / amino-acid N-acetyltransferase: argJ (L21SP3_00172).
  N-Acetyl-L-glutamate <=> N-Acetyl-L-glutamate 5-phosphate. ATP + N-Acetyl-L-glutamate <=> ADP + N-Acetyl-L-glutamate 5-phosphate (R02649, EC 2.7.2.8). Catalysed by acetylglutamate kinase: argB (L21SP3_00840).
  Uroporphyrinogen I <=> Coproporphyrinogen I. Uroporphyrinogen I <=> Coproporphyrinogen I + 4 CO2 (R04972, EC 4.1.1.37). Catalysed by uroporphyrinogen decarboxylase: L21SP3_00004, L21SP3_01639, hemE_2, L21SP3_02171.
  3-Phospho-D-glycerate <=> 3-Phosphonooxypyruvate. 3-Phospho-D-glycerate + NAD+ <=> 3-Phosphonooxypyruvate + NADH + H+ (R01513, EC 1.1.1.95). Catalysed by D-3-phosphoglycerate dehydrogenase / 2-oxoglutarate reductase: serA (L21SP3_00530).
  L-Cystathionine <=> L-Homocysteine. L-Cystathionine + H2O <=> L-Homocysteine + Ammonia + Pyruvate (R01286, EC 4.4.1.13). Catalysed by cysteine-S-conjugate beta-lyase: patB (L21SP3_01733).
  L-Homocysteine <=> L-Methionine. 5-Methyltetrahydrofolate + L-Homocysteine <=> Tetrahydrofolate + L-Methionine (R00946, EC 2.1.1.13). Catalysed by 5-methyltetrahydrofolate--homocysteine methyltransferase: yitJ_2 (L21SP3_00710); methionine synthase / methylenetetrahydrofolate reductase (NADH): yitJ_1 (L21SP3_00048).
  2-(2'-Methylthio)ethylmalic acid <=> 3-(2'-Methylthio)ethylmalic acid (R08620, EC 4.2.1.170). Catalysed by 3-isopropylmalate/(R)-2-methylmalate dehydratase large subunit: dmdA.
  2-Oxo-5-methylthiopentanoic acid <=> Homomethionine. 2-Oxo-5-methylthiopentanoic acid + L-Amino acid <=> Homomethionine + 2-Oxo acid (R08622, EC 2.6.1.-). Catalysed by branched-chain amino acid aminotransferase: ilvE.
  2-Phospho-D-glycerate <=> Phosphoenolpyruvate. 2-Phospho-D-glycerate <=> Phosphoenolpyruvate + H2O (R00658, EC 4.2.1.11). Catalysed by enolase 1/2/3: eno (L21SP3_00553).
  2-Phospho-D-glycerate <=> 3-Phospho-D-glycerate (R01518, EC 5.4.2.12). Catalysed by 2,3-bisphosphoglycerate-independent phosphoglycerate mutase: gpmI (L21SP3_00817); 2,3-bisphosphoglycerate-independent phosphoglycerate mutase: L21SP3_01876.
  Ammonia <=> L-Glutamine. L-Glutamine + H2O <=> L-Glutamate + Ammonia (R00256, EC 3.5.1.2, 6.3.5.5). Catalysed by carbamoyl-phosphate synthase large subunit: carB, L21SP3_00860; carbamoyl-phosphate synthase small subunit: carA; phosphoribosylformylglycinamidine synthase subunit PurQ / glutaminase: purL_1 (L21SP3_00515).
  L-Proline <=> (S)-1-Pyrroline-5-carboxylate. L-Proline + NAD+ <=> (S)-1-Pyrroline-5-carboxylate + NADH + H+ (R01248, EC 1.5.1.2). Catalysed by pyrroline-5-carboxylate reductase: proC (L21SP3_01401).
  L-Proline <=> (S)-1-Pyrroline-5-carboxylate. L-Proline + NADP+ <=> (S)-1-Pyrroline-5-carboxylate + NADPH + H+ (R01251, EC 1.5.1.2). Catalysed by pyrroline-5-carboxylate reductase: proC.
  Phosphatidate <=> CDP-diacylglycerol. CTP + Phosphatidate <=> Diphosphate + CDP-diacylglycerol (R01799, EC 2.7.7.41). Catalysed by phosphatidate cytidylyltransferase: cdsA (L21SP3_01164).
  Phosphatidate <=> 1-Acyl-sn-glycerol 3-phosphate. Phosphatidate + CoA <=> 1-Acyl-sn-glycerol 3-phosphate + Acyl-CoA (R02241, EC 2.3.1.51). Catalysed by 1-acyl-sn-glycerol-3-phosphate acyltransferase: plsC (L21SP3_00496).
  ADP <=> ATP. ATP + NDP <=> ADP + Nucleoside triphosphate (R00331, EC 2.7.4.6). Catalysed by nucleoside-diphosphate kinase: ndk (L21SP3_01778).
  L-Glutamate 5-semialdehyde <=> L-Glutamyl 5-phosphate. L-Glutamate 5-semialdehyde + Orthophosphate + NADP+ <=> L-Glutamyl 5-phosphate + NADPH + H+ (R03313, EC 1.2.1.41). Catalysed by glutamate-5-semialdehyde dehydrogenase: proA (L21SP3_01912).
  N-Acetyl-L-glutamate 5-semialdehyde <=> N-Acetyl-L-glutamate 5-phosphate. N-Acetyl-L-glutamate 5-semialdehyde + Orthophosphate + NADP+ <=> N-Acetyl-L-glutamate 5-phosphate + NADPH + H+ (R03443, EC 1.2.1.38). Catalysed by N-acetyl-gamma-glutamyl-phosphate reductase: argC (L21SP3_01739).
  sn-Glycerol 3-phosphate <=> Glycerone phosphate. sn-Glycerol 3-phosphate + NAD+ <=> Glycerone phosphate + NADH + H+ (R00842, EC 1.1.1.94). Catalysed by glycerol-3-phosphate dehydrogenase (NAD(P)+): gpsA (L21SP3_01892).
  sn-Glycerol 3-phosphate <=> Glycerone phosphate. sn-Glycerol 3-phosphate + NADP+ <=> Glycerone phosphate + NADPH + H+ (R00844, EC 1.1.1.94). Catalysed by glycerol-3-phosphate dehydrogenase (NAD(P)+): gpsA.
  sn-Glycerol 3-phosphate <=> 1-Acyl-sn-glycerol 3-phosphate. Acyl phosphate + sn-Glycerol 3-phosphate <=> 1-Acyl-sn-glycerol 3-phosphate + Orthophosphate (R12241, EC 2.3.1.275). Catalysed by acyl phosphate:glycerol-3-phosphate acyltransferase: plsY (L21SP3_00017).
  D-Ribulose 5-phosphate <=> D-Xylulose 5-phosphate (R01529, EC 5.1.3.1). Catalysed by ribulose-phosphate 3-epimerase: rpe (L21SP3_02185).
  D-Fructose 6-phosphate <=> D-Fructose 1,6-bisphosphate. ATP + D-Fructose 6-phosphate <=> ADP + D-Fructose 1,6-bisphosphate (R00756, EC 2.7.1.11). Catalysed by 6-phosphofructokinase 1: pfkA1 (L21SP3_00618); ATP-dependent phosphofructokinase / diphosphate-dependent phosphofructokinase: pfp_1 (L21SP3_00070), pfkA (L21SP3_00677), pfp_2 (L21SP3_01022).
  D-Fructose 1,6-bisphosphate <=> Glycerone phosphate + D-Glyceraldehyde 3-phosphate (R01068, EC 4.1.2.13). Catalysed by fructose-bisphosphate aldolase, class II: fba (L21SP3_01597); fructose-bisphosphate aldolase, class I: fbaB (L21SP3_01115).
  D-Glyceraldehyde 3-phosphate <=> Glycerone phosphate (R01015, EC 5.3.1.1). Catalysed by triosephosphate isomerase (TIM): pgk_tpi_2 (L21SP3_01725).
  D-Glyceraldehyde 3-phosphate <=> 3-Phospho-D-glyceroyl phosphate. D-Glyceraldehyde 3-phosphate + Orthophosphate + NAD+ <=> 3-Phospho-D-glyceroyl phosphate + NADH + H+ (R01061, EC 1.2.1.12). Catalysed by glyceraldehyde 3-phosphate dehydrogenase (phosphorylating): gap (L21SP3_01328).
  D-Glyceraldehyde 3-phosphate + D-Fructose 6-phosphate <=> D-Erythrose 4-phosphate + D-Xylulose 5-phosphate. D-Fructose 6-phosphate + D-Glyceraldehyde 3-phosphate <=> D-Erythrose 4-phosphate + D-Xylulose 5-phosphate (R01067, EC 2.2.1.1). Catalysed by transketolase: tkt (L21SP3_00510).
  D-Glyceraldehyde 3-phosphate + Sedoheptulose 7-phosphate <=> D-Xylulose 5-phosphate + D-Ribose 5-phosphate. Sedoheptulose 7-phosphate + D-Glyceraldehyde 3-phosphate <=> D-Ribose 5-phosphate + D-Xylulose 5-phosphate (R01641, EC 2.2.1.1). Catalysed by transketolase: tkt.
  D-Ribose 5-phosphate <=> 5-Phospho-alpha-D-ribose 1-diphosphate. ATP + D-Ribose 5-phosphate <=> AMP + 5-Phospho-alpha-D-ribose 1-diphosphate (R01049, EC 2.7.6.1). Catalysed by ribose-phosphate pyrophosphokinase: prs (L21SP3_00412).
  D-Ribose 5-phosphate <=> D-Ribulose 5-phosphate (R01056, EC 5.3.1.6). Catalysed by ribose 5-phosphate isomerase B: ywlF_1 (L21SP3_00592), ywlF_2 (L21SP3_01576).
  D-Fructose 6-phosphate <=> D-Fructose 1,6-bisphosphate. Diphosphate + D-Fructose 6-phosphate <=> Orthophosphate + D-Fructose 1,6-bisphosphate (R00764, EC 2.7.1.90). Catalysed by ATP-dependent phosphofructokinase / diphosphate-dependent phosphofructokinase: pfp_1, pfkA, pfp_2.
  2-Oxoadipate <=> Glutaryl-CoA. 2-Oxoadipate + CoA + NAD+ <=> Glutaryl-CoA + CO2 + NADH + H+ (R01933, EC 1.2.1.-). Catalysed by dihydrolipoyl dehydrogenase: L21SP3_01282, lpd.
  Indole <=> L-Tryptophan. L-Serine + Indole <=> L-Tryptophan + H2O (R00674, EC 4.2.1.20). Catalysed by tryptophan synthase alpha chain: trpA; tryptophan synthase beta chain: trpB_1, trpB_2.
  Prephenate <=> 3-(4-Hydroxyphenyl)pyruvate. Prephenate + NAD+ <=> 3-(4-Hydroxyphenyl)pyruvate + CO2 + NADH + H+ (R01728, EC 1.3.1.12). Catalysed by prephenate dehydrogenase: tyrC (L21SP3_00543).
  Isocitrate <=> Oxalosuccinate. Isocitrate + NADP+ <=> Oxalosuccinate + NADPH + H+ (R01899, EC 1.1.1.42). Catalysed by isocitrate dehydrogenase: icd2 (L21SP3_00404).
  Oxalosuccinate <=> 2-Oxoglutarate. Oxalosuccinate <=> 2-Oxoglutarate + CO2 (R00268, EC 1.1.1.42). Catalysed by isocitrate dehydrogenase: icd2.
  (S)-Malate <=> Fumarate. (S)-Malate <=> Fumarate + H2O (R01082, EC 4.2.1.2). Catalysed by fumarate hydratase subunit alpha: ttdA (L21SP3_00854); fumarate hydratase subunit beta: fumB (L21SP3_00235).
  alpha-D-Glucose 6-phosphate <=> beta-D-Glucose 6-phosphate (R02739, EC 5.3.1.9). Catalysed by glucose-6-phosphate isomerase: pgi (L21SP3_01006).
  6-Phospho-D-gluconate <=> D-Ribulose 5-phosphate. 6-Phospho-D-gluconate + NADP+ <=> D-Ribulose 5-phosphate + CO2 + NADPH + H+ (R01528, EC 1.1.1.44). Catalysed by 6-phosphogluconate dehydrogenase: gndA (L21SP3_00568).
  6-Phospho-D-gluconate <=> D-Ribulose 5-phosphate. 6-Phospho-D-gluconate + NAD+ <=> D-Ribulose 5-phosphate + CO2 + NADH + H+ (R10221, EC 1.1.1.343). Catalysed by 6-phosphogluconate dehydrogenase: gndA.
  alpha-D-Glucose 6-phosphate <=> beta-D-Fructose 6-phosphate (R02740, EC 5.3.1.9). Catalysed by glucose-6-phosphate isomerase: pgi.
  alpha-D-Glucose 6-phosphate <=> D-Fructose 6-phosphate (R13199, EC 5.3.1.9). Catalysed by glucose-6-phosphate isomerase: pgi.
  D-Glucose 6-phosphate <=> D-Glucose. ATP + D-Glucose <=> ADP + D-Glucose 6-phosphate (R00299, EC 2.7.1.2). Catalysed by glucokinase: glcK_1 (L21SP3_00625), nagK_1 (L21SP3_00658), glcK_2 (L21SP3_01407), nagK_2 (L21SP3_02130).
  D-Glucono-1,5-lactone <=> D-Gluconic acid. D-Glucono-1,5-lactone + H2O <=> D-Gluconic acid (R01519, EC 3.1.1.17). Catalysed by gluconolactonase: bsaA (L21SP3_01782).
  D-Glucose 6-phosphate <=> D-Fructose 6-phosphate (R00771, EC 5.3.1.9). Catalysed by glucose-6-phosphate isomerase: pgi.
  1D-myo-Inositol 3-phosphate <=> myo-Inositol. 1D-myo-Inositol 3-phosphate + H2O <=> myo-Inositol + Orthophosphate (R01187, EC 3.1.3.25). Catalysed by myo-inositol-1(or 4)-monophosphatase: suhB_1 (L21SP3_00834), suhB_2 (L21SP3_01981).
  Starch <=> D-Glucose 1-phosphate. Starch + Orthophosphate <=> Amylose + D-Glucose 1-phosphate (R02111, EC 2.4.1.1). Catalysed by glycogen phosphorylase: glgP (L21SP3_00795).
  Starch <=> Maltose + Dextrin. Starch <=> Dextrin + Maltose (R02112, EC 3.2.1.1). Catalysed by alpha-amylase: L21SP3_00623.
  Maltodextrin <=> Maltose. Maltodextrin + H2O <=> Maltose (R11262, EC 3.2.1.1). Catalysed by alpha-amylase: L21SP3_00623.
  L-Homoserine <=> O-Succinyl-L-homoserine. Succinyl-CoA + L-Homoserine <=> CoA + O-Succinyl-L-homoserine (R01777, EC 2.3.1.46). Catalysed by homoserine O-acetyltransferase/O-succinyltransferase: metX (L21SP3_00213).
  Aminofructose 6-phosphate <=> Iminoerythrose 4-phosphate. Aminofructose 6-phosphate + D-Ribose 5-phosphate <=> Iminoerythrose 4-phosphate + Sedoheptulose 7-phosphate (R06590, EC 2.2.1.1). Catalysed by transketolase: tkt.
  AMP <=> ADP. ATP + AMP <=> 2 ADP (R00127, EC 2.7.4.3). Catalysed by adenylate kinase: adk (L21SP3_01216).
  IMP <=> 1-(5'-Phosphoribosyl)-5-formamido-4-imidazolecarboxamide. IMP + H2O <=> 1-(5'-Phosphoribosyl)-5-formamido-4-imidazolecarboxamide (R01127, EC 3.5.4.10). Catalysed by phosphoribosylaminoimidazolecarboxamide formyltransferase / IMP cyclohydrolase: purH (L21SP3_01425).
  IMP <=> Xanthosine 5'-phosphate. IMP + NAD+ + H2O <=> Xanthosine 5'-phosphate + NADH + H+ (R01130, EC 1.1.1.205). Catalysed by IMP dehydrogenase: guaB (L21SP3_01394).
  Xanthosine 5'-phosphate <=> Xanthine. Xanthosine 5'-phosphate + Diphosphate <=> Xanthine + 5-Phospho-alpha-D-ribose 1-diphosphate (R02142, EC 2.4.2.8). Catalysed by hypoxanthine phosphoribosyltransferase: hpt (L21SP3_00250).
  Xanthosine 5'-phosphate <=> Xanthosine. Xanthosine 5'-phosphate + H2O <=> Xanthosine + Orthophosphate (R02719, EC 3.1.3.5). Catalysed by 5'/3'-nucleotidase: surE (L21SP3_00312).
  Sulfate <=> Adenylyl sulfate. ATP + Sulfate <=> Diphosphate + Adenylyl sulfate (R00529, EC 2.7.7.4). Catalysed by sulfate adenylyltransferase subunit 1: cysN (L21SP3_00223); sulfate adenylyltransferase subunit 2: cysD (L21SP3_00219).
  Ethanol <=> Acetaldehyde. Ethanol + NAD+ <=> Acetaldehyde + NADH + H+ (R00754, EC 1.1.1.1). Catalysed by acetaldehyde dehydrogenase / alcohol dehydrogenase: adhE (L21SP3_00501).
  5-Phosphoribosylamine <=> 5-Phospho-alpha-D-ribose 1-diphosphate. 5-Phosphoribosylamine + Diphosphate + L-Glutamate <=> L-Glutamine + 5-Phospho-alpha-D-ribose 1-diphosphate + H2O (R01072, EC 2.4.2.14). Catalysed by amidophosphoribosyltransferase: purF (L21SP3_01476).
  L-Leucine <=> 4-Methyl-2-oxopentanoate. L-Leucine + 2-Oxoglutarate <=> 4-Methyl-2-oxopentanoate + L-Glutamate (R01090, EC 2.6.1.42). Catalysed by branched-chain amino acid aminotransferase: ilvE.
  alpha-D-Glucose <=> beta-D-Glucose (R01602, EC 5.1.3.3). Catalysed by aldose 1-epimerase: mro_1 (L21SP3_01140), mro_2 (L21SP3_01717).
  beta-D-Glucose <=> beta-D-Glucose 6-phosphate. ATP + beta-D-Glucose <=> ADP + beta-D-Glucose 6-phosphate (R01600, EC 2.7.1.2). Catalysed by glucokinase: glcK_1, nagK_1, glcK_2, nagK_2.
  Apo-[acyl-carrier protein] <=> Acyl-carrier protein. CoA + Apo-[acyl-carrier protein] <=> Adenosine 3',5'-bisphosphate + Acyl-carrier protein (R01625, EC 2.7.8.7). Catalysed by holo-[acyl-carrier protein] synthase: acpS (L21SP3_02297).
  alpha-D-Glucose <=> alpha-D-Glucose 6-phosphate. ATP + alpha-D-Glucose <=> ADP + alpha-D-Glucose 6-phosphate (R01786, EC 2.7.1.2). Catalysed by glucokinase: glcK_1, nagK_1, glcK_2, nagK_2.
  N-Acetylornithine <=> N-Acetyl-L-glutamate 5-semialdehyde. N-Acetylornithine + 2-Oxoglutarate <=> N-Acetyl-L-glutamate 5-semialdehyde + L-Glutamate (R02283, EC 2.6.1.11). Catalysed by acetylornithine/N-succinyldiaminopimelate aminotransferase: argD (L21SP3_00839).
  Bilirubin beta-diglucuronide <=> D-Urobilinogen. Bilirubin beta-diglucuronide + 2 H2O + 3 Reduced acceptor <=> D-Urobilinogen + 2 D-Glucuronate + 3 Acceptor (R04979, EC 3.2.1.31). Catalysed by beta-glucuronidase: uidA (L21SP3_01560).
  Prunasin <=> Mandelonitrile. Prunasin + H2O <=> Mandelonitrile + D-Glucose (R02558, EC 3.2.1.21). Catalysed by beta-glucosidase: bglX, bglB, xyl3A.
  Prunasin <=> Amygdalin. Prunasin + D-Glucose <=> Amygdalin + H2O (R02985, EC 3.2.1.21). Catalysed by beta-glucosidase: bglX, bglB, xyl3A.
  5-Phosphoribosylamine <=> 5'-Phosphoribosylglycinamide. ATP + 5-Phosphoribosylamine + Glycine <=> ADP + Orthophosphate + 5'-Phosphoribosylglycinamide (R04144, EC 6.3.4.13). Catalysed by phosphoribosylamine---glycine ligase: purD (L21SP3_00124).
  5'-Phosphoribosylglycinamide <=> 5'-Phosphoribosyl-N-formylglycinamide. 10-Formyltetrahydrofolate + 5'-Phosphoribosylglycinamide <=> Tetrahydrofolate + 5'-Phosphoribosyl-N-formylglycinamide (R04325, EC 2.1.2.2). Catalysed by phosphoribosylglycinamide formyltransferase 1: purN (L21SP3_00805).
  5'-Phosphoribosyl-N-formylglycinamide <=> 2-(Formamido)-N1-(5'-phosphoribosyl)acetamidine. ATP + 5'-Phosphoribosyl-N-formylglycinamide + L-Glutamine + H2O <=> ADP + Orthophosphate + 2-(Formamido)-N1-(5'-phosphoribosyl)acetamidine + L-Glutamate (R04463, EC 6.3.5.3). Catalysed by phosphoribosylformylglycinamidine synthase subunit PurQ / glutaminase: purL_1; phosphoribosylformylglycinamidine synthase subunit PurSL: purL_2 (L21SP3_01030).
  2-(Formamido)-N1-(5'-phosphoribosyl)acetamidine <=> Aminoimidazole ribotide. ATP + 2-(Formamido)-N1-(5'-phosphoribosyl)acetamidine <=> ADP + Orthophosphate + Aminoimidazole ribotide (R04208, EC 6.3.3.1). Catalysed by phosphoribosylformylglycinamidine cyclo-ligase: purM (L21SP3_01477).
  5-Carboxyamino-1-(5-phospho-D-ribosyl)imidazole <=> 1-(5-Phospho-D-ribosyl)-5-amino-4-imidazolecarboxylate (R07405, EC 5.4.99.18). Catalysed by 5-(carboxyamino)imidazole ribonucleotide mutase: purE (L21SP3_00617).
  1-(5-Phospho-D-ribosyl)-5-amino-4-imidazolecarboxylate <=> 1-(5'-Phosphoribosyl)-5-amino-4-(N-succinocarboxamide)-imidazole. ATP + 1-(5-Phospho-D-ribosyl)-5-amino-4-imidazolecarboxylate + L-Aspartate <=> ADP + Orthophosphate + 1-(5'-Phosphoribosyl)-5-amino-4-(N-succinocarboxamide)-imidazole (R04591, EC 6.3.2.6). Catalysed by phosphoribosylaminoimidazole-succinocarboxamide synthase: purC (L21SP3_01613).
  1-(5'-Phosphoribosyl)-5-amino-4-(N-succinocarboxamide)-imidazole <=> 1-(5'-Phosphoribosyl)-5-amino-4-imidazolecarboxamide. 1-(5'-Phosphoribosyl)-5-amino-4-(N-succinocarboxamide)-imidazole <=> Fumarate + 1-(5'-Phosphoribosyl)-5-amino-4-imidazolecarboxamide (R04559, EC 4.3.2.2). Catalysed by adenylosuccinate lyase: purB (L21SP3_00369).
  1-(5'-Phosphoribosyl)-5-amino-4-imidazolecarboxamide <=> 1-(5'-Phosphoribosyl)-5-formamido-4-imidazolecarboxamide. 10-Formyltetrahydrofolate + 1-(5'-Phosphoribosyl)-5-amino-4-imidazolecarboxamide <=> Tetrahydrofolate + 1-(5'-Phosphoribosyl)-5-formamido-4-imidazolecarboxamide (R04560, EC 2.1.2.3). Catalysed by phosphoribosylaminoimidazolecarboxamide formyltransferase / IMP cyclohydrolase: purH.
  D-Fructose <=> D-Fructose 6-phosphate. ATP + D-Fructose <=> ADP + D-Fructose 6-phosphate (R00760, EC 2.7.1.4). Catalysed by fructokinase: iolC_3 (L21SP3_02158).
  Sucrose <=> D-Fructose. Sucrose + H2O <=> D-Fructose + D-Glucose (R00801, EC 3.2.1.20). Catalysed by alpha-glucosidase: yicI_1 (L21SP3_00627), L21SP3_00718, yicI_2 (L21SP3_01632).
  UDP-glucose <=> alpha,alpha'-Trehalose 6-phosphate. UDP-glucose + alpha-D-Glucose 6-phosphate <=> UDP + alpha,alpha'-Trehalose 6-phosphate (R02737, EC 2.4.1.15). Catalysed by trehalose 6-phosphate synthase/phosphatase: otsA (L21SP3_01068).
  alpha,alpha'-Trehalose 6-phosphate <=> alpha,alpha-Trehalose. alpha,alpha'-Trehalose 6-phosphate + H2O <=> alpha,alpha-Trehalose + Orthophosphate (R02778, EC 3.1.3.12). Catalysed by trehalose 6-phosphate synthase/phosphatase: otsA.
  Enzyme N6-(dihydrolipoyl)lysine + NAD+ <=> Enzyme N6-(lipoyl)lysine + NADH + H+ (R07618, EC 1.8.1.4). Catalysed by dihydrolipoyl dehydrogenase: L21SP3_01282, lpd.

Other genes on the map:
  ppdK (L21SP3_02102): Pyruvate, phosphate dikinase [K01006; EC 2.7.9.1]
  plsX (L21SP3_00199): Phosphate acyltransferase [K03621; EC 2.3.1.274]
  L21SP3_01326: FG-GAP repeat containing protein [K21162]

Modules complete in this genome:
  Lysine biosynthesis, DAP aminotransferase pathway, aspartate => lysine (M00527)
  Valine/isoleucine biosynthesis, pyruvate => valine / 2-oxobutanoate => isoleucine (M00019)
  Cysteine biosynthesis, serine => cysteine (M00021)
  Shikimate pathway, phosphoenolpyruvate + erythrose-4P => chorismate (M00022)
  Tryptophan biosynthesis, chorismate => tryptophan (M00023)
  Riboflavin biosynthesis, plants and bacteria, GTP => riboflavin/FMN/FAD (M00125)
  Histidine biosynthesis, PRPP => histidine (M00026)
  Leucine biosynthesis, 2-oxoisovalerate => 2-oxoisocaproate (M00432)
